SRR9221909.asm1 (Gibbons-Lab/2021_microbiome_course_data): Alternate Carbon and Nitrogen source, Dipeptide Metabolism
Organism: an organism or community that the file does not name
13 reactions and 1 gene.
The model file names no subsystems; reactions are grouped by the subsystem or pathway that their identifiers have in BiGG, VMH, KEGG or MetaCyc, so a group may be only a fragment of its pathway.

reaction | equation | compartment | EC | gene rule | PMID
AMPTASEAH: Aminopeptidase  Ala His | L alaninylhistidine + H2O => L-Alanine + L-Histidine | cytosol | - | k79_101_46 | -
AMPTASEAL: Aminopeptidase  Ala Leu | L alaninylleucine + H2O => L-Alanine + L-Leucine | cytosol | - | k79_101_46 | -
LEULEULAPc: Hydrolysis of Leucylleucine in the small intestine for cellular uptake | H2O + Leucylleucine <=> 2 L-Leucine | cytosol | 3.4.13 | k79_101_46 | -
AMPTASEAT: Aminopeptidase  Ala Thr | L alaninylthreonine + H2O => L-Alanine + L-Threonine | cytosol | - | k79_101_46 | -
AMPTASEATRP: Aminopeptidase  Ala Trp | L alaninyltryptophan + H2O => L-Alanine + L-Tryptophan | cytosol | - | k79_101_46 | -
AMPTASEGGLN: Aminopeptidase  Gly Gln | L glycinylglutamine + H2O => L-Glutamine + Glycine | cytosol | - | k79_101_46 | -
AMPTASEGGLU: Aminopeptidase  Gly Glu | L glycinylglutamate + H2O => L-Glutamate + Glycine | cytosol | - | k79_101_46 | -
AMPTASEGM: Aminopeptidase  Gly Met | L Glycinylmethionine + H2O => Glycine + L-Methionine | cytosol | - | k79_101_46 | -
AMPTASEGS: Aminopeptidase  Gly Ser | L glycinylserine + H2O => Glycine + L-Serine | cytosol | - | k79_101_46 | -
AMPTASEHG: Aminopeptidase  His Gly | H2O + L histidinylglycine => Glycine + L-Histidine | cytosol | - | k79_101_46 | -
AMPTASEHH: Aminopeptidase  His His | H2O + L histidinylhistidine => 2 L-Histidine | cytosol | - | k79_101_46 | -
GLYGLYCNc: Hydrolysis of glycylycine for uptake | Glycylglycine + H2O => 2 Glycine | cytosol | - | k79_101_46 | -
GLYPHEHYc: Hydrolysis of glycylphenylalanine | Glycylphenylalanine + H2O => Glycine + L-Phenylalanine | cytosol | 3.4.11.2 | k79_101_46 | -